Lactobacillus plantarum strain P22 (Tjmoutinho/Lactobacillus): Methane metabolism
Organism: Lactiplantibacillus plantarum
3 reactions and 6 genes.
The model file names no subsystems; reactions are grouped by the subsystem or pathway that their identifiers have in BiGG, VMH, KEGG or MetaCyc, so a group may be only a fragment of its pathway.

1. ATP:D-fructose-6-phosphate 1-phosphotransferase, EC 2.7.1.11
   ATP + D-fructose-6-phosphate <-> ADP + H+ + D-fructose-1,6-bisphosphate  (cytosol)
   Genes: 1590_._325_._peg_._778 or (1590_._325_._peg_._2368 or 1590_._325_._peg_._2771)

2. D-Fructose-1,6-bisphosphate 1-phosphohydrolase, EC 3.1.3.11
   H2O + D-fructose-1,6-bisphosphate -> Phosphate + D-fructose-6-phosphate  (cytosol)
   Genes: 1590_._325_._peg_._2940 or 1590_._325_._peg_._2924

3. D-fructose-1,6-bisphosphate D-glyceraldehyde-3-phosphate-lyase (glycerone-phosphate-forming), EC 4.1.2.13
   D-fructose-1,6-bisphosphate <-> Glycerone-phosphate + Glyceraldehyde3-phosphate  (cytosol)
   Genes: 1590_._325_._peg_._2506

Genes: 1590_._325_._peg_._778, 1590_._325_._peg_._2368, 1590_._325_._peg_._2771, 1590_._325_._peg_._2940, 1590_._325_._peg_._2924, 1590_._325_._peg_._2506